Biosynthesis of nucleotide sugars - Spiroplasma poulsonii
KEGG pathway spou01250
Organism: Spiroplasma poulsonii (Prokaryotes > Bacteria > Mycoplasmatota > Spiroplasma)
Derived from the reference map by orthology, which does not show that the pathway is active here.
Only part of this genome's gene assignments is listed here.
Class: Pathway map

Reactions
* D-Fructose 6-phosphate <=> D-Mannose 6-phosphate. D-Mannose 6-phosphate <=> D-Fructose 6-phosphate (R00772, EC 5.3.1.8). Catalysed by mannose-6-phosphate isomerase: MNU24_05550.
* alpha-D-Glucose 6-phosphate => D-Glucose 1-phosphate. D-Glucose 1-phosphate <=> alpha-D-Glucose 6-phosphate (R00959, EC 5.4.2.2). Catalysed by phosphoglucomutase: MNU24_06720.
